Plasmodium berghei ANKA_GCF_900002375.2.seed (wupeng1998/PEAR): Peptidoglycan biosynthesis
Organism: Plasmodium berghei ANKA
3 reactions.
The model file names no subsystems; reactions are grouped by the subsystem or pathway that their identifiers have in BiGG, VMH, KEGG or MetaCyc, so a group may be only a fragment of its pathway.

1. Undecaprenyl-diphosphate phosphohydrolase (rxn03901_c0), EC 3.6.1.27
   H2O + Bactoprenyl diphosphate → Phosphate + 2 H+ + Undecaprenylphosphate  (cytosol)

2. UDP-N-acetylmuramoyl-L-alanyl-gamma-D-glutamyl-meso-2,6-diaminopimeloyl-D-alanyl-D-alanine:undecaprenyl-phosphate phospho-N-acetylmuramoyl-pentapeptide-transferase (rxn03904_c0), EC 2.7.8.13
   UDP-N-acetylmuramoyl-L-alanyl-D-glutamyl-6-carboxy-L-lysyl-D-alanyl- D-alanine + Undecaprenylphosphate → UMP + Undecaprenyl-diphospho-N-acetylmuramoyl-L-alanyl-D-glutamyl-meso-2-6-diaminopimeloyl-D-alanyl-D-alanine  (cytosol)

3. UDP-N-acetyl-D-glucosamine:undecaprenyl-diphospho-N-acetylmuramoyl-L-alanyl-gamma-D-glutamyl-meso-2,6-diaminopimeloyl-D-alanyl-D-alanine 4-beta-N-acetylglucosaminlytransferase (rxn03408_c0), EC 2.4.1.227
   Undecaprenyl-diphospho-N-acetylmuramoyl-L-alanyl-D-glutamyl-meso-2-6-diaminopimeloyl-D-alanyl-D-alanine + UDP-N-acetylglucosamine → Undecaprenyl-diphospho-N-acetylmuramoyl--N-acetylglucosamine-L-ala-D-glu-meso-2-6-diaminopimeloyl-D-ala-D-ala + UDP  (cytosol)